One subsystem of AGORA2 Bacillus atrophaeus BACI051 N, a genome-scale metabolic model of Bacillus atrophaeus BACI051 N, version 2.01: 10 reactions and 14 genes.

1. 8-amino-7-oxononanoate synthase, EC 2.3.1.47
   L-alanine + H+ + Pimeloyl-CoA <=> 8-Amino-7-oxononanoate + CO2 + CoA  (cytosol)
   MetaNetX MNXR733

2. adenosylmethionine-8-amino-7-oxononanoate transaminase, EC 2.6.1.62
   8-Amino-7-oxononanoate + S-Adenosyl-L-methionine <=> S-Adenosyl-4-methylthio-2-oxobutanoate + 7,8-Diaminononanoate  (cytosol)
   Genes: 876283.3.1127.peg or 876283.3.4294.peg or 876283.3.552.peg
   MetaNetX MNXR700

3. dethiobiotin synthase, EC 6.3.3.3
   ATP + CO2 + 7,8-Diaminononanoate => ADP + Dethiobiotin + 3 H+ + phosphate  (cytosol)
   Genes: 876283.3.4292.peg
   MetaNetX MNXR1455

4. Biotin synthase, EC 2.8.1.6
   S-Adenosyl-L-methionine + Dethiobiotin + Sulfur => Biotin + 5-Deoxyadenosine + H+ + L-methionine  (cytosol)
   Genes: 876283.3.4291.peg
   MetaNetX MNXR81823

5. Biotin-amide amidohydrolase
   Biotin amide + H2O <=> Biotin + Ammonium  (cytosol)
   Genes: WP_003329038.1 or BAC51N_RS01180 or WP_003325747.1 or BAC51N_RS12320

6. Biotin-[Acetyl Coenzyme A-Carboxylase] Ligase, EC 6.2.1.11, 6.3.4.10, 6.3.4.11, 6.3.4.15, 6.3.4.9
   ATP + Biotin + H+ => Biotinyl-5-AMP + Diphosphate  (cytosol)
   Genes: WP_034718312.1
   Rhea 31118; KEGG R01074; MetaNetX MNXR96208

7. biotin-[acetyl-CoA-carboxylase] ligase, irreversible, EC 6.2.1.11, 6.3.4.9, 6.3.4.10, 6.3.4.11, 6.3.4.15
   Biotinyl-5-AMP + Diphosphate => ATP + Biotin + H+  (cytosol)
   Genes: WP_034718312.1
   MetaNetX MNXR934

8. Holocarboxylase Synthestase (Biotin Protein Ligase)
   Apocarboxylase (Lys residue) + Biotinyl-5-AMP => AMP + Holocarboxylase (biotin covalent bound to Lys residue of apoC) + H+  (cytosol)
   Genes: WP_034718312.1
   MetaNetX MNXR96332

9. biotin-carboxyl-carrier-protein:carbon-dioxide ligase (ADP-forming)
   Holocarboxylase (biotin covalent bound to Lys residue of apoC) + ATP + Bicarbonate => ADP + Carboxybiotin-carboxyl-carrier protein + H+ + phosphate  (cytosol)
   Genes: (BAC51N_RS16390 and unknown gene and BAC51N_RS16385 and BAC51N_RS19040) or WP_013390418.1

10. Biotinidase (Biotin), EC 3.5.1.12
   Biocytin + H2O => Biotin + L-lysine  (cytosol)
   Genes: WP_003329038.1 or BAC51N_RS01180 or WP_003325747.1 or BAC51N_RS12320
   MetaNetX MNXR96331

Genes: 876283.3.1127.peg, 876283.3.4294.peg, 876283.3.552.peg, WP_003329038.1, BAC51N_RS01180, WP_003325747.1, BAC51N_RS12320, WP_034718312.1, BAC51N_RS16390, BAC51N_RS16385, BAC51N_RS19040, WP_013390418.1, 876283.3.4291.peg, 876283.3.4292.peg

Subsystem: Biotin metabolism